One subsystem of GCA_014931415.1 (dienerlab/2026_strain_course), a genome-scale metabolic model of an organism or community that the file does not name: 39 reactions and 12 genes.

- H+ + NADH + But-2-enoyl-[acyl-carrier protein] → NAD + Butyryl-ACP in the cytosol. Butyryl-[acyl-carrier protein]:malonyl-CoA C-acyltransferase(decarboxylating, oxoacyl- and enoyl-reducing) (EC 2.3.1.85, 2.3.1.86), encoded by CP063121_1_1369 or CP063121_1_1693 or CP063121_1_1817. KEGG R04429; MetaNetX MNXR108883.
- H+ + Butyryl-ACP + Malonyl-acyl-carrierprotein- → CO2 + 3-Oxohexanoyl-[acp] + ACP in the cytosol. butyryl-[acyl-carrier protein]:malonyl-[acyl-carrier-protein] C-acyltransferase (decarboxylating) (EC 2.3.1.85, 2.3.1.86), encoded by CP063121_1_1369 or CP063121_1_1614 or CP063121_1_1817 or CP063121_1_208 or CP063121_1_213. KEGG R04952; MetaNetX MNXR109245.
- NADP + D-3-Hydroxyhexanoyl-[acp] ⇌ H+ + NADPH + 3-Oxohexanoyl-[acp] in the cytosol. (3R)-3-Hydroxyhexanoyl-[acyl-carrier-protein]:NADP+ oxidoreductase (EC 2.3.1.85, 2.3.1.86), encoded by CP063121_1_1369 or CP063121_1_1817 or CP063121_1_207 or CP063121_1_211. KEGG R04953; MetaNetX MNXR94952.
- Acetyl-CoA + ACP ⇌ CoA + Acetyl-ACP in the cytosol. acetyl-CoA:[acyl-carrier-protein] S-acetyltransferase (EC 2.3.1.85, 2.3.1.86), encoded by CP063121_1_1369 or CP063121_1_1817 or CP063121_1_213. KEGG R01624; MetaNetX MNXR95376.
- H+ + Malonyl-acyl-carrierprotein- + Acetyl-ACP → CO2 + Acetoacetyl-ACP + ACP in the cytosol. Acyl-[acyl-carrier-protein]:malonyl-[acyl-carrier-protein] C-acyltransferase (decarboxylating) (EC 2.3.1.85, 2.3.1.86), encoded by CP063121_1_1369 or CP063121_1_1614 or CP063121_1_1817 or CP063121_1_208 or CP063121_1_213. KEGG R04355; MetaNetX MNXR100912.
- NADP + (R)-3-Hydroxybutanoyl-[acyl-carrier protein] ⇌ H+ + NADPH + Acetoacetyl-ACP in the cytosol. (3R)-3-Hydroxybutanoyl-[acyl-carrier protein]:NADP+ oxidoreductase (EC 2.3.1.85, 2.3.1.86), encoded by CP063121_1_1369 or CP063121_1_1817 or CP063121_1_207 or CP063121_1_211. KEGG R04533; MetaNetX MNXR94951.
- Malonyl-CoA + ACP → CoA + Malonyl-acyl-carrierprotein- in the cytosol. Malonyl-CoA:[acyl-carrier-protein] S-malonyltransferase (EC 2.3.1.85, 2.3.1.86), encoded by CP063121_1_1369 or CP063121_1_1817 or CP063121_1_212. KEGG R01626; MetaNetX MNXR101421.
- H+ + Octanoyl-ACP + Malonyl-acyl-carrierprotein- → CO2 + 3-oxodecanoyl-acp + ACP in the cytosol. Octanoyl-[acyl-carrier protein]:malonyl-[acyl-carrier-protein] C-acyltransferase (decarboxylating) (EC 2.3.1.85, 2.3.1.86), encoded by CP063121_1_1369 or CP063121_1_1614 or CP063121_1_1817 or CP063121_1_208 or CP063121_1_213. KEGG R04960; MetaNetX MNXR109251.
- H+ + NADPH + 3-oxodecanoyl-acp → NADP + (R)-3-Hydroxydecanoyl-[acyl-carrier protein] in the cytosol. (3R)-3-Hydroxydecanoyl-[acyl-carrier-protein]:NADP+ oxidoreductase (EC 2.3.1.85, 2.3.1.86), encoded by CP063121_1_1369 or CP063121_1_1817 or CP063121_1_207 or CP063121_1_211. KEGG R04534; MetaNetX MNXR94941.
- (R)-3-Hydroxydecanoyl-[acyl-carrier protein] ⇌ H2O + (2E)-Decenoyl-[acp] in the cytosol. (3R)-3-Hydroxybutanoyl-[acyl-carrier-protein] hydro-lyase (EC 2.3.1.85, 2.3.1.86), encoded by CP063121_1_1369 or CP063121_1_1469 or CP063121_1_1817 or CP063121_1_909. KEGG R04535; MetaNetX MNXR94876.
- H+ + NADH + (2E)-Decenoyl-[acp] → NAD + Decanoyl-ACP in the cytosol. Decanoyl-[acyl-carrier protein]:malonyl-CoA C-acyltransferase(decarboxylating, oxoacyl- and enoyl-reducing) (EC 2.3.1.85, 2.3.1.86), encoded by CP063121_1_1369 or CP063121_1_1693 or CP063121_1_1817. KEGG R04961; MetaNetX MNXR109252.
- H+ + Decanoyl-ACP + Malonyl-acyl-carrierprotein- → CO2 + 3-oxododecanoyl-acp + ACP in the cytosol. Decanoyl-[acyl-carrier protein]:malonyl-[acyl-carrier-protein] C-acyltransferase (decarboxylating) (EC 2.3.1.85, 2.3.1.86), encoded by CP063121_1_1369 or CP063121_1_1614 or CP063121_1_1817 or CP063121_1_208 or CP063121_1_213. KEGG R04963; MetaNetX MNXR109254.
- NADP + D-3-Hydroxydodecanoyl-[acp] ⇌ H+ + NADPH + 3-oxododecanoyl-acp in the cytosol. (3R)-3-Hydroxydodecanoyl-[acyl-carrier-protein]:NADP+ oxidoreductase (EC 2.3.1.85, 2.3.1.86), encoded by CP063121_1_1369 or CP063121_1_1817 or CP063121_1_207 or CP063121_1_211. KEGG R04964; MetaNetX MNXR94942.
- H2O + Decanoyl-ACP → H+ + ACP + Decanoate in the cytosol. fatty-acyl-ACP hydrolase (EC 3.1.2.14), no gene assigned. KEGG R08158; MetaNetX MNXR111735.
- H+ + NADPH + (2E)-Decenoyl-[acp] → NADP + Decanoyl-ACP in the cytosol. Decanoyl-[acyl-carrier protein]:malonyl-CoA C-acyltransferase(decarboxylating, oxoacyl- and enoyl-reducing and thioester-hydrolysing) (EC 2.3.1.85, 2.3.1.86), encoded by CP063121_1_1369 or CP063121_1_1693 or CP063121_1_1817. KEGG R04962; MetaNetX MNXR109253.
- H+ + Myristoyl-ACP + Malonyl-acyl-carrierprotein- → CO2 + 3-oxohexadecanoyl-acp + ACP in the cytosol. Tetradecanoyl-[acyl-carrier protein]:malonyl-[acyl-carrier-protein] C-acyltransferase (decarboxylating) (EC 2.3.1.85, 2.3.1.86), encoded by CP063121_1_1369 or CP063121_1_1614 or CP063121_1_1817 or CP063121_1_208 or CP063121_1_213. KEGG R04968; MetaNetX MNXR109257.
- NADP + R-3-hydroxypalmitoyl-acyl-carrierprotein- ⇌ H+ + NADPH + 3-oxohexadecanoyl-acp in the cytosol. (3R)-3-Hydroxypalmitoyl-[acyl-carrier-protein]:NADP+ oxidoreductase (EC 2.3.1.85, 2.3.1.86), encoded by CP063121_1_1369 or CP063121_1_1817 or CP063121_1_207 or CP063121_1_211. KEGG R04543; MetaNetX MNXR94946.
- H+ + Dodecanoyl-ACP + Malonyl-acyl-carrierprotein- → CO2 + 3-oxotetradecanoyl-acp + ACP in the cytosol. dodecanoyl-[acyl-carrier-protein]:malonyl-[acyl-carrier-protein] C-acyltransferase (decarboxylating) (EC 2.3.1.85, 2.3.1.86), encoded by CP063121_1_1369 or CP063121_1_1614 or CP063121_1_1817 or CP063121_1_208 or CP063121_1_213. KEGG R04726; MetaNetX MNXR109082.
- NADP + HMA ⇌ H+ + NADPH + 3-oxotetradecanoyl-acp in the cytosol. (3R)-3-Hydroxytetradecanoyl-[acyl-carrier-protein]:NADP+ oxidoreductase (EC 2.3.1.85, 2.3.1.86), encoded by CP063121_1_1369 or CP063121_1_1817 or CP063121_1_207 or CP063121_1_211. KEGG R04566; MetaNetX MNXR94944.
- H+ + Hexanoyl-ACP + Malonyl-acyl-carrierprotein- → CO2 + 3-oxooctanoyl-acp + ACP in the cytosol. hexanoyl-[acyl-carrier protein]:malonyl-[acyl-carrier-protein] C-acyltransferase (decarboxylating) (EC 2.3.1.85, 2.3.1.86), encoded by CP063121_1_1369 or CP063121_1_1614 or CP063121_1_1817 or CP063121_1_208 or CP063121_1_213. KEGG R04957; MetaNetX MNXR109248.
- NADP + (R)-3-Hydroxyoctanoyl-[acyl-carrier protein] ⇌ H+ + NADPH + 3-oxooctanoyl-acp in the cytosol. (3R)-3-Hydroxyoctanoyl-[acyl-carrier-protein]:NADP+ oxidoreductase (EC 2.3.1.85, 2.3.1.86), encoded by CP063121_1_1369 or CP063121_1_1817 or CP063121_1_207 or CP063121_1_211. KEGG R04536; MetaNetX MNXR94953.
- H+ + NADH + (2E)-Dodecenoyl-[acp] → NAD + Dodecanoyl-ACP in the cytosol. Dodecanoyl-[acyl-carrier protein]:malonyl-CoA C-acyltransferase(decarboxylating, oxoacyl- and enoyl-reducing) (EC 2.3.1.85, 2.3.1.86), encoded by CP063121_1_1369 or CP063121_1_1693 or CP063121_1_1817. KEGG R04724; MetaNetX MNXR109080.
- H2O + Dodecanoyl-ACP → H+ + ACP + ddca in the cytosol. Dodecanoyl-[acyl-carrier-protein] hydrolase (EC 3.1.2.21), encoded by CP063121_1_927. KEGG R04014; MetaNetX MNXR108591.
- D-3-Hydroxyhexanoyl-[acp] ⇌ H2O + (2E)-Hexenoyl-[acp] in the cytosol. (3R)-3-Hydroxybutanoyl-[acyl-carrier-protein] hydro-lyase (EC 2.3.1.85, 2.3.1.86), encoded by CP063121_1_1369 or CP063121_1_1469 or CP063121_1_1817 or CP063121_1_909. KEGG R04954; MetaNetX MNXR94887.
- H+ + NADH + (2E)-Hexenoyl-[acp] → NAD + Hexanoyl-ACP in the cytosol. Hexanoyl-[acyl-carrier protein]:malonyl-CoA C-acyltransferase(decarboxylating, oxoacyl- and enoyl-reducing) (EC 2.3.1.85, 2.3.1.86), encoded by CP063121_1_1369 or CP063121_1_1693 or CP063121_1_1817. KEGG R04955; MetaNetX MNXR109246.
- H+ + NADPH + (2E)-Hexenoyl-[acp] → NADP + Hexanoyl-ACP in the cytosol. Hexanoyl-[acyl-carrier protein]:oxoacyl- and enoyl-reducing and thioester-hydrolysing) (EC 2.3.1.85, 2.3.1.86), encoded by CP063121_1_1369 or CP063121_1_1693 or CP063121_1_1817. KEGG R04956; MetaNetX MNXR109247.
- R-3-hydroxypalmitoyl-acyl-carrierprotein- ⇌ H2O + (2E)-Hexadecenoyl-[acp] in the cytosol. (3R)-3-Hydroxypalmitoyl-[acyl-carrier-protein] hydro-lyase (EC 2.3.1.85, 2.3.1.86), encoded by CP063121_1_1369 or CP063121_1_1469 or CP063121_1_1817 or CP063121_1_909. KEGG R04544; MetaNetX MNXR94881.
- H+ + NADH + (2E)-Hexadecenoyl-[acp] → NAD + hexadecanoyl-acp in the cytosol. Hexadecanoyl-[acyl-carrier protein]:malonyl-CoA C-acyltransferase(decarboxylating, oxoacyl- and enoyl-reducing) (EC 2.3.1.85, 2.3.1.86), encoded by CP063121_1_1369 or CP063121_1_1693 or CP063121_1_1817. KEGG R04969; MetaNetX MNXR109258.
- H+ + NADPH + (2E)-Hexadecenoyl-[acp] → NADP + hexadecanoyl-acp in the cytosol. Hexadecanoyl-[acyl-carrier protein:malonyl-CoA C-acyltransferase(decarboxylating, oxoacyl- and enoyl-reducing and thioester-hydrolysing) (EC 2.3.1.85, 2.3.1.86), encoded by CP063121_1_1369 or CP063121_1_1693 or CP063121_1_1817. KEGG R04970; MetaNetX MNXR109259.
- (R)-3-Hydroxyoctanoyl-[acyl-carrier protein] → H2O + (2E)-Octenoyl-[acp] in the cytosol. (3R)-3-Hydroxybutanoyl-[acyl-carrier-protein] hydro-lyase (EC 2.3.1.85, 2.3.1.86), encoded by CP063121_1_1369 or CP063121_1_1469 or CP063121_1_1817 or CP063121_1_909. KEGG R04537; MetaNetX MNXR94888.
- H+ + NADH + (2E)-Octenoyl-[acp] → NAD + Octanoyl-ACP in the cytosol. Octanoyl-[acyl-carrier protein]:malonyl-CoA C-acyltransferase(decarboxylating, oxoacyl- and enoyl-reducing) (EC 2.3.1.85, 2.3.1.86), encoded by CP063121_1_1369 or CP063121_1_1693 or CP063121_1_1817. KEGG R04958; MetaNetX MNXR109249.
- H2O + Octanoyl-ACP → H+ + ACP + octanoate in the cytosol. fatty-acyl-ACP hydrolase (EC 3.1.2.14), no gene assigned. KEGG R08157; MetaNetX MNXR111734.
- H+ + NADPH + (2E)-Octenoyl-[acp] → NADP + Octanoyl-ACP in the cytosol. Octanoyl-[acyl-carrier protein]:malonyl-CoA C-acyltransferase(decarboxylating, oxoacyl- and enoyl-reducing and thioester-hydrolysing) (EC 2.3.1.85, 2.3.1.86), encoded by CP063121_1_1369 or CP063121_1_1693 or CP063121_1_1817. KEGG R04959; MetaNetX MNXR109250.
- HMA ⇌ H2O + (2E)-Tetradecenoyl-[acp] in the cytosol. (3R)-3-Hydroxypalmitoyl-[acyl-carrier-protein] hydro-lyase (EC 2.3.1.85, 2.3.1.86), encoded by CP063121_1_1369 or CP063121_1_1469 or CP063121_1_1817 or CP063121_1_909. KEGG R04568; MetaNetX MNXR94879.
- H+ + NADH + (2E)-Tetradecenoyl-[acp] → NAD + Myristoyl-ACP in the cytosol. Tetradecanoyl-[acyl-carrier protein]:malonyl-CoA C-acyltransferase(decarboxylating, oxoacyl- and enoyl-reducing) (EC 2.3.1.85, 2.3.1.86), encoded by CP063121_1_1369 or CP063121_1_1693 or CP063121_1_1817. KEGG R04966; MetaNetX MNXR109255.
- H2O + Myristoyl-ACP → H+ + ACP + Myristic acid in the cytosol. fatty-acyl-ACP hydrolase (EC 3.1.2.14), no gene assigned. KEGG R08159; MetaNetX MNXR111736.
- H+ + NADPH + (2E)-Tetradecenoyl-[acp] → NADP + Myristoyl-ACP in the cytosol. Tetradecanoyl-[acyl-carrier protein]:malonyl-CoA C-acyltransferase(decarboxylating, oxoacyl- and enoyl-reducing and thioester-hydrolysing) (EC 2.3.1.85, 2.3.1.86), encoded by CP063121_1_1369 or CP063121_1_1693 or CP063121_1_1817. KEGG R04967; MetaNetX MNXR109256.
- H+ + NADPH + (2E)-Dodecenoyl-[acp] → NADP + Dodecanoyl-ACP in the cytosol. Dodecanoyl-[acyl-carrier protein]: malonyl-CoA C-acyltransferase(decarboxylating, oxoacyl- and enoyl-reducing and thioester-hydrolysing) (EC 2.3.1.85, 2.3.1.86), encoded by CP063121_1_1369 or CP063121_1_1693 or CP063121_1_1817. KEGG R04725; MetaNetX MNXR109081.
- H2O + Octadecanoyl-ACP → H+ + ACP + ocdca in the cytosol. fatty-acyl-ACP hydrolase (EC 3.1.2.14), no gene assigned.

Subsystem: palmitate biosynthesis I (type I fatty acid synthase)